# Metabolic pathways - Cherax quadricarinatus (Australian red claw crayfish) (part 5 of 10)
KEGG pathway cqd01100
Organism: Cherax quadricarinatus (Australian red claw crayfish) (Eukaryotes > Animals > other Arthropods > Crustaceans)
The steps and any description are KEGG's general ones. This genome's genes are matched to them by orthology.

Sulfoglycolipids biosynthesis, ceramide/1-alkyl-2-acylglycerol => sulfatide/seminolipid (module M00067, partly present)
Step 4: Galactosyl-1-alkyl-2-acylglycerol <=> Seminolipid. 3'-Phosphoadenylyl sulfate + Galactosyl-1-alkyl-2-acylglycerol <=> Adenosine 3',5'-bisphosphate + Seminolipid (R10805, EC 2.8.2.11). Catalysed by galactosylceramide sulfotransferase: 128692848, 128692919.

Phosphatidylcholine (PC) biosynthesis, choline => PC (module M00090, partly present)
Step 1: Choline <=> Choline phosphate. ATP + Choline <=> ADP + Choline phosphate (R01021, EC 2.7.1.32). Catalysed by choline/ethanolamine kinase: 128694910.
Step 2: Choline phosphate <=> CDP-choline. CTP + Choline phosphate <=> Diphosphate + CDP-choline (R01890, EC 2.7.7.15). Catalysed by choline-phosphate cytidylyltransferase: 128687015.
Step 3: CDP-choline <=> Phosphatidylcholine. Reaction R01321. No gene is listed for this step.

Phosphatidylethanolamine (PE) biosynthesis, PA => PS => PE (module M00093, partly present)
Step 1: Phosphatidate <=> CDP-diacylglycerol. CTP + Phosphatidate <=> Diphosphate + CDP-diacylglycerol (R01799, EC 2.7.7.41). Catalysed by phosphatidate cytidylyltransferase: Cds (128696402).
Step 2: CDP-diacylglycerol <=> Phosphatidylserine. Reaction R01800. No gene is listed for this step.
Step 3: Phosphatidylserine <=> Phosphatidylethanolamine. Phosphatidylserine <=> Phosphatidylethanolamine + CO2 (R02055, EC 4.1.1.65). Catalysed by phosphatidylserine decarboxylase: Pisd (128701774).

Glycogen degradation, glycogen => glucose-6P (module M00855, partly present)
Step 1: Starch <=> D-Glucose 1-phosphate. Starch + Orthophosphate <=> Amylose + D-Glucose 1-phosphate (R02111, EC 2.4.1.1). Catalysed by glycogen phosphorylase: Glyp (128694856).
Step 2: D-Glucose 1-phosphate <=> D-Glucose 6-phosphate (R08639, EC 5.4.2.2). Catalysed by phosphoglucomutase: Pgm1.

Further reactions
* 5-Dehydroavenasterol <=> Isofucosterol (R07487, EC 1.3.1.21). Catalysed by 7-dehydrocholesterol reductase: 128685458.
* Isofucosterol <=> beta-Sitosterol. Isofucosterol + NADPH + H+ <=> beta-Sitosterol + NADP+ (R07488, EC 1.3.1.-). Catalysed by Delta24-sterol reductase: 128686091, 128694238, 138853132.
* 5-Dehydroepisterol <=> 24-Methylenecholesterol (R07492, EC 1.3.1.21). Catalysed by 7-dehydrocholesterol reductase: 128685458.
* 24-Methylenecholesterol <=> Campesterol. 24-Methylenecholesterol + NADPH + H+ <=> Campesterol + NADP+ (R07493, EC 1.3.1.-). Catalysed by Delta24-sterol reductase: 128686091, 128694238, 138853132.
* 4,4-Dimethyl-5alpha-cholesta-8,14,24-trien-3beta-ol <=> 14-Demethyllanosterol. 14-Demethyllanosterol + NADP+ <=> 4,4-Dimethyl-5alpha-cholesta-8,14,24-trien-3beta-ol + NADPH + H+ (R05639, EC 1.3.1.70). Catalysed by Delta14-sterol reductase (lamin-B receptor): 128698567.
* Zymosterol <=> 5alpha-Cholest-8-en-3beta-ol. Zymosterol + NADPH + H+ <=> 5alpha-Cholest-8-en-3beta-ol + NADP+ (R07498, EC 1.3.1.72). Catalysed by Delta24-sterol reductase: 128686091, 128694238, 138853132.
* 7-Dehydrocholesterol <=> Cholesterol. Cholesterol + NAD+ <=> 7-Dehydrocholesterol + NADH + H+ (R01451, EC 1.3.1.21). Catalysed by 7-dehydrocholesterol reductase: 128685458.
* 7-Dehydrocholesterol <=> Cholesterol. Cholesterol + NADP+ <=> 7-Dehydrocholesterol + NADPH + H+ (R01456, EC 1.3.1.21). Catalysed by 7-dehydrocholesterol reductase: 128685458.
* (9S,13S,15Z)-12-Oxo-10,11-dihydrophyto-15-enoate <=> OPC8-CoA. ATP + (9S,13S,15Z)-12-Oxo-10,11-dihydrophyto-15-enoate + CoA <=> AMP + Diphosphate + OPC8-CoA (R07887, EC 6.2.1.-). Catalysed by OPC-8:0 CoA ligase 1: 128692722.
* OPC8-CoA <=> trans-2-Enoyl-OPC8-CoA. OPC8-CoA + FAD <=> trans-2-Enoyl-OPC8-CoA + FADH2 (R07888, EC 1.3.3.6). Catalysed by acyl-CoA oxidase: ACOX1, 128699344.
* OPC6-CoA <=> trans-2-Enoyl-OPC6-CoA. OPC6-CoA + FAD <=> trans-2-Enoyl-OPC6-CoA + FADH2 (R07892, EC 1.3.3.6). Catalysed by acyl-CoA oxidase: ACOX1, 128699344.
* OPC4-CoA <=> trans-2-Enoyl-OPC4-CoA. OPC4-CoA + FAD <=> trans-2-Enoyl-OPC4-CoA + FADH2 (R07896, EC 1.3.3.6). Catalysed by acyl-CoA oxidase: ACOX1, 128699344.
* 4-Coumarate <=> p-Coumaroyl-CoA. ATP + 4-Coumarate + CoA <=> AMP + Diphosphate + p-Coumaroyl-CoA (R01616, EC 6.2.1.12). Catalysed by 4-coumarate--CoA ligase: 128690904, 128692728, 128700275.
* Pyruvate <=> Oxaloacetate. ATP + Pyruvate + HCO3- <=> ADP + Orthophosphate + Oxaloacetate (R00344, EC 6.4.1.1). Catalysed by pyruvate carboxylase: PCB (128686107).
* Citrate <=> Acetyl-CoA. ATP + Citrate + CoA <=> ADP + Orthophosphate + Acetyl-CoA + Oxaloacetate (R00352, EC 2.3.3.8). Catalysed by ATP citrate (pro-S)-lyase: ATPCL (128686765).
* 2-Oxoglutarate <=> L-Glutamate. L-Glutamate + NADP+ + H2O <=> 2-Oxoglutarate + Ammonia + NADPH + H+ (R00248, EC 1.4.1.3). Catalysed by glutamate dehydrogenase (NAD(P)+): Gdh (128696808).
* D-Erythrose 4-phosphate + Glycerone phosphate <=> Sedoheptulose 1,7-bisphosphate. Sedoheptulose 1,7-bisphosphate <=> Glycerone phosphate + D-Erythrose 4-phosphate (R01829, EC 4.1.2.13). Catalysed by fructose-bisphosphate aldolase, class I: 128700644, 128700645.
* 7,8-Dihydroneopterin 3'-triphosphate <=> 7,8-Dihydroneopterin. 7,8-Dihydroneopterin 3'-triphosphate + 3 H2O <=> 7,8-Dihydroneopterin + 3 Orthophosphate (R04620, EC 3.1.3.1). Catalysed by alkaline phosphatase: 128687049, 128690788, 128699397, 128699399, 128700373, 128700517, 128702003, 128703955, 138855501.
* Dihydropteroate <=> Dihydrofolate. ATP + Dihydropteroate + L-Glutamate <=> ADP + Orthophosphate + Dihydrofolate (R02237, EC 6.3.2.17). Catalysed by folylpolyglutamate synthase: 128690202.
* Isopentenyl phosphate <=> Isopentenyl diphosphate. ATP + Isopentenyl phosphate <=> ADP + Isopentenyl diphosphate (R10093, EC 2.7.4.26). Catalysed by isopentenyl phosphate kinase: 128694350.
* 3-Methyl-2-oxobutanoic acid <=> L-Valine. L-Valine + 2-Oxoglutarate <=> 3-Methyl-2-oxobutanoic acid + L-Glutamate (R01214, EC 2.6.1.42). Catalysed by branched-chain amino acid aminotransferase: Bcat.
* (S)-3-Methyl-2-oxopentanoic acid <=> L-Isoleucine. L-Isoleucine + 2-Oxoglutarate <=> (S)-3-Methyl-2-oxopentanoic acid + L-Glutamate (R02199, EC 2.6.1.42). Catalysed by branched-chain amino acid aminotransferase: Bcat.
* D-Glycerate <=> 2-Phospho-D-glycerate. D-Glycerate + ATP <=> 2-Phospho-D-glycerate + ADP (R08572, EC 2.7.1.165). Catalysed by glycerate 2-kinase: 128684816.
* L-Glutamate <=> L-Glutamyl-tRNA(Glu). tRNA(Glu) + L-Glutamate + ATP <=> L-Glutamyl-tRNA(Glu) + Diphosphate + AMP (R05578, EC 6.1.1.17). Catalysed by glutamyl-tRNA synthetase: GluRS-m (128702973); bifunctional glutamyl/prolyl-tRNA synthetase: GluProRS (128702764).
* Malonyl-[acp] methyl ester <=> 3-Ketoglutaryl-[acp] methyl ester. Malonyl-[acp] methyl ester + Malonyl-[acyl-carrier protein] <=> 3-Ketoglutaryl-[acp] methyl ester + CO2 + Acyl-carrier protein (R10115, EC 2.3.1.179). Catalysed by 3-oxoacyl-[acyl-carrier-protein] synthase II: 128698556.
* Glutaryl-[acp] methyl ester <=> 3-Ketopimeloyl-[acp] methyl ester. Glutaryl-[acp] methyl ester + Malonyl-[acyl-carrier protein] <=> 3-Ketopimeloyl-[acp] methyl ester + CO2 + Acyl-carrier protein (R10119, EC 2.3.1.179). Catalysed by 3-oxoacyl-[acyl-carrier-protein] synthase II: 128698556.
* Uridine <=> alpha-D-Ribose 1-phosphate. Uridine + Orthophosphate <=> Uracil + alpha-D-Ribose 1-phosphate (R01876, EC 2.4.2.3). Catalysed by uridine phosphorylase: 128701954.
* FMN <=> FAD. ATP + FMN <=> Diphosphate + FAD (R00161, EC 2.7.7.2). Catalysed by FAD synthetase: 128695614.
* 4-Hydroxybenzoate + all-trans-Polyprenyl diphosphate <=> 4-Hydroxy-3-polyprenylbenzoate. all-trans-Polyprenyl diphosphate + 4-Hydroxybenzoate <=> 4-Hydroxy-3-polyprenylbenzoate + Diphosphate (R05000, EC 2.5.1.39). Catalysed by 4-hydroxybenzoate polyprenyltransferase: Coq2 (128702488).
* 2-Methoxy-6-all-trans-polyprenyl-1,4-benzoquinol <=> 5-Methoxy-2-methyl-3-(all-trans-polyprenyl)benzene-1,4-diol. S-Adenosyl-L-methionine + 2-Methoxy-6-all-trans-polyprenyl-1,4-benzoquinol <=> S-Adenosyl-L-homocysteine + 5-Methoxy-2-methyl-3-(all-trans-polyprenyl)benzene-1,4-diol (R09737, EC 2.1.1.201). Catalysed by 2-methoxy-6-polyprenyl-1,4-benzoquinol methylase: Coq5 (128699529).
* 5-Methoxy-2-methyl-3-(all-trans-polyprenyl)benzene-1,4-diol <=> 3-Demethylubiquinol. 5-Methoxy-2-methyl-3-(all-trans-polyprenyl)benzene-1,4-diol + Reduced acceptor + Oxygen <=> 3-Demethylubiquinol + Acceptor + H2O (R12067, EC 1.14.99.60). Catalysed by 3-demethoxyubiquinol 3-hydroxylase: Coq7 (128700357).
* meso-2,6-Diaminoheptanedioate <=> L-Lysine. meso-2,6-Diaminoheptanedioate <=> L-Lysine + CO2 (R00451, EC 4.1.1.20). Catalysed by diaminopimelate decarboxylase: 128702332.
* L-Cystathionine <=> L-Homocysteine. L-Cystathionine + H2O <=> L-Homocysteine + Ammonia + Pyruvate (R01286, EC 4.4.1.13). Catalysed by kynurenine---oxoglutarate transaminase / cysteine-S-conjugate beta-lyase / glutamine---phenylpyruvate transaminase: Kyat (128700538).
* L-Homocysteine <=> L-Methionine. 5-Methyltetrahydrofolate + L-Homocysteine <=> Tetrahydrofolate + L-Methionine (R00946, EC 2.1.1.13). Catalysed by 5-methyltetrahydrofolate--homocysteine methyltransferase: 128693675.
* Cob(II)yrinate a,c diamide <=> Adenosyl cobyrinate a,c diamide. 2 ATP + 2 Cob(II)yrinate a,c diamide + [Reduced NADPH---hemoprotein reductase] <=> 2 Triphosphate + 2 Adenosyl cobyrinate a,c diamide + [Oxidized NADPH---hemoprotein reductase] (R12184, EC 2.5.1.17). Catalysed by cob(I)alamin adenosyltransferase: 128686216.
* 5-Carboxy-2-pentenoyl-CoA <=> (3S)-3-Hydroxyadipyl-CoA. 5-Carboxy-2-pentenoyl-CoA + H2O <=> (3S)-3-Hydroxyadipyl-CoA (R06942, EC 4.2.1.17). Catalysed by enoyl-CoA hydratase: Echs1, 128688849; enoyl-CoA hydratase / long-chain 3-hydroxyacyl-CoA dehydrogenase: Mtpalpha.
* (3S)-3-Hydroxyadipyl-CoA <=> 3-Oxoadipyl-CoA. (3S)-3-Hydroxyadipyl-CoA + NAD+ <=> 3-Oxoadipyl-CoA + NADH + H+ (R06941, EC 1.1.1.35). Catalysed by 3-hydroxyacyl-CoA dehydrogenase: 128691096.
* 4-Hydroxy-3-polyprenylbenzoate <=> 3,4-Dihydroxy-5-polyprenylbenzoate. 4-Hydroxy-3-polyprenylbenzoate + 2 Reduced [2Fe-2S] ferredoxin + Oxygen + 2 H+ <=> 3,4-Dihydroxy-5-polyprenylbenzoate + 2 Oxidized [2Fe-2S] ferredoxin + H2O (R08770, EC 1.14.15.45). Catalysed by 4-hydroxy-3-polyprenylbenzoate 5-hydroxylase / 2-methoxy-6-polyprenylphenol 4-hydroxylase: Coq6 (128691115).
* 2-Polyprenyl-3-methyl-6-methoxy-1,4-benzoquinone <=> 2-Polyprenyl-3-methyl-5-hydroxy-6-methoxy-1,4-benzoquinone. 2-Polyprenyl-3-methyl-6-methoxy-1,4-benzoquinone + NADH + Oxygen <=> 2-Polyprenyl-3-methyl-5-hydroxy-6-methoxy-1,4-benzoquinone + NAD+ + H2O (R13408, EC 1.14.13.253). Catalysed by 3-demethoxyubiquinone 3-hydroxylase (NADH): Coq7.
* D-Fructose 6-phosphate <=> D-Mannose 6-phosphate. D-Mannose 6-phosphate <=> D-Fructose 6-phosphate (R00772, EC 5.3.1.8). Catalysed by mannose-6-phosphate isomerase: 128690549.
* Oxaloacetate <=> L-Aspartate. L-Aspartate + 2-Oxoglutarate <=> Oxaloacetate + L-Glutamate (R00355, EC 2.6.1.1). Catalysed by aspartate aminotransferase, cytoplasmic: Got1; aspartate aminotransferase, mitochondrial: Got2.
* Pyruvate <=> L-Alanine. L-Alanine + 2-Oxoglutarate <=> Pyruvate + L-Glutamate (R00258, EC 2.6.1.2). Catalysed by alanine transaminase: 128692641.
* 7,8-Dihydroneopterin 3'-triphosphate <=> 6-Carboxy-5,6,7,8-tetrahydropterin. 7,8-Dihydroneopterin 3'-triphosphate + H2O <=> 6-Carboxy-5,6,7,8-tetrahydropterin + Acetaldehyde + Triphosphate (R09959, EC 4.1.2.50). Catalysed by 6-pyruvoyltetrahydropterin/6-carboxytetrahydropterin synthase: pr.
* Acetate <=> Acetyl-CoA. ATP + Acetate + CoA <=> AMP + Diphosphate + Acetyl-CoA (R00235, EC 6.2.1.1). Catalysed by acetyl-CoA synthetase: AcCoAS (128689959), 128702390.
* L-Gulonate <=> L-Gulono-1,4-lactone. L-Gulono-1,4-lactone + H2O <=> L-Gulonate (R02933, EC 3.1.1.17). Catalysed by gluconolactonase: 128696158.
* 2-Oxo-3-hydroxy-4-phosphobutanoate <=> O-Phospho-4-hydroxy-L-threonine. O-Phospho-4-hydroxy-L-threonine + 2-Oxoglutarate <=> 2-Oxo-3-hydroxy-4-phosphobutanoate + L-Glutamate (R05085, EC 2.6.1.52). Catalysed by phosphoserine aminotransferase: 128692363, 138851933.
* Pyridoxine phosphate <=> Pyridoxal phosphate. Pyridoxine phosphate + Oxygen <=> Hydrogen peroxide + Pyridoxal phosphate (R00278, EC 1.4.3.5). Catalysed by pyridoxamine 5'-phosphate oxidase: 128697817.
* Thiamin monophosphate <=> Thiamine. Thiamin monophosphate + H2O <=> Thiamine + Orthophosphate (R02135, EC 3.1.3.1, 3.1.3.2). Catalysed by alkaline phosphatase: 128687049, 128690788, 128699397, 128699399, 128700373, 128700517, 128702003, 128703955, 138855501; low molecular weight phosphotyrosine protein phosphatase: 128684562.
* Thiamine <=> Thiamin diphosphate. ATP + Thiamine <=> AMP + Thiamin diphosphate (R00619, EC 2.7.6.2). Catalysed by thiamine pyrophosphokinase: 128686259.
* L-Tryptophan <=> Tryptamine. L-Tryptophan <=> Tryptamine + CO2 (R00685, EC 4.1.1.105, 4.1.1.28). Catalysed by aromatic-L-amino-acid/L-tryptophan decarboxylase: 128697186, 128705891.
* 17alpha-Hydroxypregnenolone <=> 17alpha-Hydroxyprogesterone. 17alpha-Hydroxypregnenolone + NAD+ <=> 17alpha-Hydroxyprogesterone + NADH + H+ (R03327, EC 1.1.1.145, 5.3.3.1). Catalysed by 3beta-hydroxy-Delta5-steroid dehydrogenase / steroid Delta-isomerase: 128692025.
* 17alpha-Hydroxyprogesterone <=> 5alpha-Pregnan-17alpha-ol-3,20-dione. 5alpha-Pregnan-17alpha-ol-3,20-dione + NADP+ <=> 17alpha-Hydroxyprogesterone + NADPH + H+ (R13215, EC 1.3.1.22). Catalysed by 3-oxo-5-alpha-steroid 4-dehydrogenase 1: 128687686.
* Pregnenolone <=> Progesterone. Pregnenolone + NAD+ <=> Progesterone + NADH + H+ (R02216, EC 1.1.1.145, 5.3.3.1). Catalysed by 3beta-hydroxy-Delta5-steroid dehydrogenase / steroid Delta-isomerase: 128692025.
* [Protein]-L-serine + UDP-N-acetyl-D-galactosamine <=> Tn antigen. UDP-N-acetyl-D-galactosamine + [Protein]-L-serine <=> UDP + Tn antigen (R05907, EC 2.4.1.41). Catalysed by polypeptide N-acetylgalactosaminyltransferase: Pgant9 (128687324), 128689232, 128696268, Pgant2 (128696467), Pgant35A (128697072), Pgant5 (128698349), 128700033, Pgant7 (128703980).
* Tn antigen <=> Thomsen-Friedenreich antigen. UDP-D-galactose + Tn antigen <=> UDP + Thomsen-Friedenreich antigen (R05908, EC 2.4.1.122). Catalysed by glycoprotein-N-acetylgalactosamine 3-beta-galactosyltransferase: 128692831, 128702636, 128704391.
* L-Threonine <=> 2-Oxobutanoate. L-Threonine <=> 2-Oxobutanoate + Ammonia (R00996, EC 4.3.1.19). Catalysed by L-serine/L-threonine ammonia-lyase: 128686160.
* L-Cystathionine <=> L-Cysteine. L-Cystathionine + H2O <=> L-Cysteine + Ammonia + 2-Oxobutanoate (R01001, EC 4.4.1.1). Catalysed by cystathionine gamma-lyase: Cth (128702201).
* N-Acetyl-D-mannosamine 6-phosphate <=> N-Acetylneuraminate 9-phosphate. N-Acetylneuraminate 9-phosphate + Orthophosphate <=> N-Acetyl-D-mannosamine 6-phosphate + Phosphoenolpyruvate + H2O (R04435, EC 2.5.1.56, 2.5.1.57). Catalysed by sialic acid synthase: NANS (128690230).
* N-Acetylneuraminate <=> CMP-N-acetylneuraminate. CTP + N-Acetylneuraminate <=> Diphosphate + CMP-N-acetylneuraminate (R01117, EC 2.7.7.43). Catalysed by N-acylneuraminate/3-deoxy-D-glycero-D-galacto-nononate cytidylyltransferase: Csas (128687318).
* L-Tyrosine <=> Tyramine. L-Tyrosine <=> Tyramine + CO2 (R00736, EC 4.1.1.28). Catalysed by aromatic-L-amino-acid/L-tryptophan decarboxylase: 128697186, 128705891.
* (2R)-3-Sulfolactate <=> 3-Sulfopyruvate. (2R)-3-Sulfolactate + NAD+ <=> 3-Sulfopyruvate + NADH + H+ (R07136, EC 1.1.1.37). Catalysed by malate dehydrogenase: Mdh1; malate dehydrogenase: Mdh2.
* N-Acetylornithine <=> L-Ornithine. N-Acetylornithine + H2O <=> Acetate + L-Ornithine (R00669, EC 3.5.1.14). Catalysed by aminoacylase: 128697092, 128705498, 138854467.
* L-Aspartate <=> beta-Alanine. L-Aspartate <=> beta-Alanine + CO2 (R00489, EC 4.1.1.11, 4.1.1.15). Catalysed by glutamate decarboxylase: Gad1; sulfinoalanine decarboxylase / aspartate 1-decarboxylase: 128691793, 128693899.
* Acetoacetate <=> (R)-3-Hydroxybutanoate. (R)-3-Hydroxybutanoate + NAD+ <=> Acetoacetate + NADH + H+ (R01361, EC 1.1.1.30). Catalysed by 3-hydroxybutyrate dehydrogenase: 128686468, 128696939, 128696961, 128697020, 128697021, 128698242.
* Sarcosine <=> Glycine. Sarcosine + H2O + Oxygen <=> Glycine + Formaldehyde + Hydrogen peroxide (R00610, EC 1.5.3.1). Catalysed by sarcosine oxidase / L-pipecolate oxidase: 128696241.
* L-Serine <=> Pyruvate. L-Serine <=> Pyruvate + Ammonia (R00220, EC 4.3.1.17, 4.3.1.19). Catalysed by L-serine/L-threonine ammonia-lyase: 128686160.
* 3-Aminopropanal <=> beta-Alanine. 3-Aminopropanal + NAD+ + H2O <=> beta-Alanine + NADH + H+ (R00904, EC 1.2.1.3, 1.2.1.5). Catalysed by aldehyde dehydrogenase (NAD+): 128694845, 128698763, 128705651; aldehyde dehydrogenase (NAD(P)+): Aldh-III (128692947); aldehyde dehydrogenase family 9 member A1: 128701165; aldehyde dehydrogenase family 7 member A1: Aldh7A1.
* N-Acetyl-alpha-D-galactosamine 1-phosphate <=> UDP-N-acetyl-D-galactosamine. UTP + N-Acetyl-alpha-D-galactosamine 1-phosphate <=> Diphosphate + UDP-N-acetyl-D-galactosamine (R10183, EC 2.7.7.83). Catalysed by UDP-N-acetylglucosamine/UDP-N-acetylgalactosamine diphosphorylase: mmy.
* Glycerone <=> Glycerone phosphate. ATP + Glycerone <=> ADP + Glycerone phosphate (R01011, EC 2.7.1.29). Catalysed by triose/dihydroxyacetone kinase / FAD-AMP lyase (cyclizing): 128695851.
* N4-Acetylaminobutanal <=> 4-Acetamidobutanoate. N4-Acetylaminobutanal + NAD+ + H2O <=> 4-Acetamidobutanoate + NADH + H+ (R05050, EC 1.2.1.3). Catalysed by aldehyde dehydrogenase (NAD+): 128694845, 128698763, 128705651; aldehyde dehydrogenase family 9 member A1: 128701165; aldehyde dehydrogenase family 7 member A1: Aldh7A1.
* (S)-Malate <=> Pyruvate + CO2. (S)-Malate + NADP+ <=> Pyruvate + CO2 + NADPH + H+ (R00216, EC 1.1.1.40). Catalysed by malate dehydrogenase (oxaloacetate-decarboxylating)(NADP+): Men-b (128701837).
* Sulfate <=> Adenylyl sulfate. ATP + Sulfate <=> Diphosphate + Adenylyl sulfate (R00529, EC 2.7.7.4). Catalysed by 3'-phosphoadenosine 5'-phosphosulfate synthase: 138850948.
* Adenylyl sulfate <=> 3'-Phosphoadenylyl sulfate. ATP + Adenylyl sulfate <=> ADP + 3'-Phosphoadenylyl sulfate (R00509, EC 2.7.1.25). Catalysed by 3'-phosphoadenosine 5'-phosphosulfate synthase: 138850948.
* 2,5-Dioxopentanoate <=> 2-Oxoglutarate. 2,5-Dioxopentanoate + NADP+ + H2O <=> 2-Oxoglutarate + NADPH + H+ (R00264, EC 1.2.1.3). Catalysed by aldehyde dehydrogenase (NAD+): 128694845, 128698763, 128705651.
* Phenylpyruvate <=> L-Phenylalanine. L-Phenylalanine + 2-Oxoglutarate <=> Phenylpyruvate + L-Glutamate (R00694, EC 2.6.1.1, 2.6.1.5). Catalysed by tyrosine aminotransferase: 128697553, 128697559; aspartate aminotransferase, cytoplasmic: Got1; aspartate aminotransferase, mitochondrial: Got2.
* L-Glutamate 5-semialdehyde <=> L-Glutamate. L-Glutamate 5-semialdehyde + NADP+ + H2O <=> L-Glutamate + NADPH + H+ (R13148, EC 1.2.1.88). Catalysed by 1-pyrroline-5-carboxylate dehydrogenase: P5CDh1 (128686296).
* D-Mannose 6-phosphate <=> 3-Deoxy-D-glycero-D-galacto-non-2-ulopyranosonate 9-phosphate. Phosphoenolpyruvate + D-Mannose 6-phosphate + H2O <=> 3-Deoxy-D-glycero-D-galacto-non-2-ulopyranosonate 9-phosphate + Orthophosphate (R11439, EC 2.5.1.132). Catalysed by sialic acid synthase: NANS.
* 3-Deoxy-D-glycero-D-galacto-non-2-ulopyranosonate <=> CMP-3-deoxy-D-glycero-D-galacto-non-2-ulopyranosonate. CTP + 3-Deoxy-D-glycero-D-galacto-non-2-ulopyranosonate <=> Diphosphate + CMP-3-deoxy-D-glycero-D-galacto-non-2-ulopyranosonate (R11441, EC 2.7.7.92). Catalysed by N-acylneuraminate/3-deoxy-D-glycero-D-galacto-nononate cytidylyltransferase: Csas.
* UDP-glucuronate <=> UDP-D-xylose. UDP-glucuronate <=> UDP-D-xylose + CO2 (R01384, EC 4.1.1.35). Catalysed by UDP-glucuronate decarboxylase: Uxs (128702256).
* D-Glucuronate <=> D-Glucuronate 1-phosphate. ATP + D-Glucuronate <=> ADP + D-Glucuronate 1-phosphate (R01476, EC 2.7.1.43). Catalysed by glucuronokinase: 128696427.
* N-Acetyl-D-glucosamine <=> N-Acetyl-D-glucosamine 6-phosphate. ATP + N-Acetyl-D-glucosamine <=> ADP + N-Acetyl-D-glucosamine 6-phosphate (R01201, EC 2.7.1.59). Catalysed by N-acetylglucosamine kinase: Nagk (128690774).
* N-Acylsphingosine <=> Glucosylceramide. UDP-glucose + N-Acylsphingosine <=> UDP + Glucosylceramide (R01497, EC 2.4.1.80). Catalysed by ceramide glucosyltransferase: GlcT (128695387).
* Sphingosine 1-phosphate <=> Ethanolamine phosphate. Sphingosine 1-phosphate <=> Ethanolamine phosphate + Hexadecenal (R06516, EC 4.1.2.27). Catalysed by sphinganine-1-phosphate aldolase: 128687474, Sply (128690856).
* Betaine aldehyde <=> Betaine. Betaine aldehyde + NAD+ + H2O <=> Betaine + NADH + 2 H+ (R02565, EC 1.2.1.8). Catalysed by aldehyde dehydrogenase family 7 member A1: Aldh7A1.
* Betaine aldehyde <=> Betaine. Betaine aldehyde + NADP+ + H2O <=> Betaine + NADPH + 2 H+ (R02566, EC 1.2.1.8). Catalysed by aldehyde dehydrogenase family 7 member A1: Aldh7A1.
* Lactosylceramide <=> Globotriaosylceramide. UDP-D-galactose + Lactosylceramide <=> UDP + Globotriaosylceramide (R05960, EC 2.4.1.228). Catalysed by lactosylceramide 4-alpha-galactosyltransferase: 128684993, 128684994, 128686526, 128686571, 128686574, 128686575, 128691004, 128693289, 128702489.
* Lc3Cer <=> Lc4Cer. UDP-D-galactose + Lc3Cer <=> UDP + Lc4Cer (R06006, EC 2.4.1.86). Catalysed by beta-1,3-galactosyltransferase 5: 128703097; beta-1,3-galactosyltransferase 1: 128686496, 128695436, 128696499; beta-1,3-galactosyltransferase 2: 128690124, 128696493.
* Lc3Cer <=> Paragloboside. UDP-D-galactose + Lc3Cer <=> UDP + Paragloboside (R05977, EC 2.4.1.275, 2.4.1.-). Catalysed by beta-1,4-galactosyltransferase 4: 128701344.
* L-Fucose 1-phosphate <=> GDP-L-fucose. GTP + L-Fucose 1-phosphate <=> Diphosphate + GDP-L-fucose (R01951, EC 2.7.7.30). Catalysed by fucose-1-phosphate guanylyltransferase: 128688337.
* Hexadecanoic acid <=> Palmitoyl-CoA. ATP + Hexadecanoic acid + CoA <=> AMP + Palmitoyl-CoA + Diphosphate (R01280, EC 6.2.1.3). Catalysed by long-chain-fatty-acid---CoA ligase: 128688910, Acsl (128701504), 128703752; long-chain-fatty-acid---CoA ligase: 128694404.
* Ubiquinone + NADH + H+ => Ubiquinol + NAD+. Ubiquinone + NADH + H+ + 4 H+ <=> Ubiquinol + NAD+ + 4 H+ (R11945, EC 7.1.1.2). Catalysed by NADH-ubiquinone oxidoreductase chain 1: 128705058, ND1 (17728541); NADH-ubiquinone oxidoreductase chain 2: ND2 (17728534); NADH-ubiquinone oxidoreductase chain 3: ND3 (17728518); NADH-ubiquinone oxidoreductase chain 4: ND4 (17728537); NADH-ubiquinone oxidoreductase chain 4L: ND4L (17728538); NADH-ubiquinone oxidoreductase chain 5: 138853349, ND5 (17728525); NADH-ubiquinone oxidoreductase chain 6: 138854152, ND6 (17728528); NADH dehydrogenase (ubiquinone) Fe-S protein 1: ND-75 (128698709), 128698779; NADH dehydrogenase (ubiquinone) Fe-S protein 2: ND-49 (128688776); NADH dehydrogenase (ubiquinone) Fe-S protein 3: ND-30 (128686672); NADH dehydrogenase (ubiquinone) Fe-S protein 7: 128706512; NADH dehydrogenase (ubiquinone) Fe-S protein 8: ND-23 (128700953); NADH dehydrogenase (ubiquinone) flavoprotein 1: 128688918; NADH dehydrogenase (ubiquinone) flavoprotein 2: ND-24 (128694754).
* Ubiquinone + Succinate <=> Ubiquinol + Fumarate (R13223, EC 1.3.5.1). Catalysed by succinate dehydrogenase (ubiquinone) flavoprotein subunit: SdhA; succinate dehydrogenase (ubiquinone) iron-sulfur subunit: 128703370.
* D-Ribose 5-phosphate <=> 5-Phospho-alpha-D-ribose 1-diphosphate. ATP + D-Ribose 5-phosphate <=> AMP + 5-Phospho-alpha-D-ribose 1-diphosphate (R01049, EC 2.7.6.1). Catalysed by ribose-phosphate pyrophosphokinase: Prps (128686665).
* (Glc)3 (GlcNAc)2 (Man)9 (PP-Dol)1 + Protein asparagine <=> Dolichyl diphosphate + (Glc)3 (GlcNAc)2 (Man)9 (Asn)1. Protein asparagine + G00008 <=> Dolichyl diphosphate + G00009 (R05976, EC 2.4.99.18). Catalysed by dolichyl-diphosphooligosaccharide---protein glycosyltransferase: Stt3B (128694854), Stt3A (128702965); dolichyl-diphosphooligosaccharide---protein glycosyltransferase subunit 1 (ribophorin I): 128698401; dolichyl-diphosphooligosaccharide---protein glycosyltransferase subunit 2 (ribophorin II): OstDelta (128703423); dolichyl-diphosphooligosaccharide---protein glycosyltransferase subunit DDOST/WBP1: Ost48 (128685107).
* ADP + Orthophosphate <=> ATP + H2O. ATP + H2O <=> ADP + Orthophosphate (R00086, EC 3.6.1.15, 3.6.1.5). Catalysed by apyrase: 128691975; nucleoside-triphosphatase: 128687238.
* 2,22-Dideoxyecdysone <=> 2-Deoxyecdysone. 2,22-Dideoxyecdysone + Oxygen + 2 Reduced adrenal ferredoxin + 2 H+ <=> 2-Deoxyecdysone + 2 Oxidized adrenal ferredoxin + H2O (R08134, EC 1.14.15.44). Catalysed by 3-dehydro-2,22-dideoxyecdysone 22-hydroxylase: 128686480.
* Malonyl-[acyl-carrier protein] + Hexadecanoyl-[acp] <=> 3-Oxostearoyl-[acp]. Hexadecanoyl-[acp] + Malonyl-[acyl-carrier protein] <=> 3-Oxostearoyl-[acp] + Acyl-carrier protein + CO2 (R07762, EC 2.3.1.179, 2.3.1.199). Catalysed by 3-oxoacyl-[acyl-carrier-protein] synthase II: 128698556; elongation of very long chain fatty acids protein 6: Baldspot (128685486).
* Tetradecanoyl-[acp] <=> Tetradecanoic acid. Tetradecanoyl-[acp] + H2O <=> Acyl-carrier protein + Tetradecanoic acid (R08159, EC 3.1.2.14). Catalysed by fatty acid synthase, animal type: FASN1.
* Hexadecanoyl-[acp] <=> Hexadecanoic acid. Hexadecanoyl-[acp] + H2O <=> Acyl-carrier protein + Hexadecanoic acid (R01706, EC 2.3.1.85). Catalysed by fatty acid synthase, animal type: FASN1.
* Hexadecanoic acid <=> Palmitoyl-CoA. Palmitoyl-CoA + H2O <=> CoA + Hexadecanoic acid (R01274, EC 3.1.2.22). Catalysed by palmitoyl-protein thioesterase: Ppt1 (128685807), Ppt2 (128686218).
* Palmitoyl-CoA + Retinol <=> CoA + Retinyl palmitate (R02367, EC 2.3.1.76). Catalysed by diacylglycerol O-acyltransferase 1: mdy.
* Retinol <=> Retinal. Retinol + NAD+ <=> Retinal + NADH + H+ (R02124, EC 1.1.1.1, 1.1.1.105). Catalysed by S-(hydroxymethyl)glutathione dehydrogenase / alcohol dehydrogenase: Fdh (128686783); all-trans-retinol dehydrogenase (NAD+): 128686350, 128687109, 128687120, 128689408.
* Retinoate <=> all-trans-4-Hydroxyretinoic acid. Retinoate + [Reduced NADPH---hemoprotein reductase] + Oxygen <=> all-trans-4-Hydroxyretinoic acid + [Oxidized NADPH---hemoprotein reductase] + H2O (R08392, EC 1.14.14.1). Catalysed by cytochrome P450 family 3 subfamily A: 128685180, 128689823, 128696631, 128696632, 128696634, 128697048, 128703621, 128703650, 128703733, 128704862, 138854014.
* Links Retinol and Retinyl ester. Acyl-CoA + Retinol <=> CoA + Retinyl ester (R02366, EC 2.3.1.76). Catalysed by diacylglycerol O-acyltransferase 1: mdy.
* 11-cis-Retinol <=> 11-cis-Retinyl palmitate. Palmitoyl-CoA + 11-cis-Retinol <=> CoA + 11-cis-Retinyl palmitate (R08381, EC 2.3.1.76). Catalysed by diacylglycerol O-acyltransferase 1: mdy.
* Retinol <=> Retinal. Retinol + NADP+ <=> Retinal + NADPH + H+ (R08379, EC 1.1.1.300). Catalysed by dehydrogenase/reductase SDR family member 4: Dhrs4 (128702677); retinol dehydrogenase 12: 128686764, 128694205, 128700958.
* Pantetheine 4'-phosphate <=> Dephospho-CoA. Dephospho-CoA + H2O <=> Pantetheine 4'-phosphate + AMP (R03036, EC 3.6.1.9). Catalysed by ectonucleotide pyrophosphatase/phosphodiesterase family member 1/3: 128685186, 128694126, 128702469.
* Acetyl-CoA <=> Malonyl-CoA. Malonyl-CoA <=> Acetyl-CoA + CO2 (R00233, EC 4.1.1.9). Catalysed by malonyl-CoA decarboxylase: 128700143.
* Malonyl-CoA <=> Very-long-chain 3-oxoacyl-CoA. Very-long-chain acyl-CoA + Malonyl-CoA <=> Very-long-chain 3-oxoacyl-CoA + CO2 + CoA (R10825, EC 2.3.1.199). Catalysed by elongation of very long chain fatty acids protein 6: Baldspot; elongation of very long chain fatty acids protein 4: 128697877; elongation of very long chain fatty acids protein 7: 128703137.
* Acetoacetyl-CoA <=> Acetoacetate. Succinyl-CoA + Acetoacetate <=> Succinate + Acetoacetyl-CoA (R00410, EC 2.8.3.5). Catalysed by 3-oxoacid CoA-transferase: SCOT (128684858).
* Acetoacetyl-CoA <=> Acetoacetate. ATP + Acetoacetate + CoA <=> AMP + Diphosphate + Acetoacetyl-CoA (R01357, EC 6.2.1.16). Catalysed by acetoacetyl-CoA synthetase: 128700746.
* 24-Methylenecholesterol <=> 24-epi-Campesterol. 24-Methylenecholesterol + NADPH + H+ <=> 24-epi-Campesterol + NADP+ (R11096, EC 1.3.1.-). Catalysed by Delta24-sterol reductase: 128686091, 128694238, 138853132.
* Carnosine <=> beta-Alanyl-N(pi)-methyl-L-histidine. S-Adenosyl-L-methionine + Carnosine <=> S-Adenosyl-L-homocysteine + beta-Alanyl-N(pi)-methyl-L-histidine (R02144, EC 2.1.1.22). Catalysed by carnosine N-methyltransferase: 128691865.
* beta-Alanine <=> Carnosine. Carnosine + H2O <=> beta-Alanine + L-Histidine (R01166, EC 3.4.13.18). Catalysed by cytosolic nonspecific dipeptidase: Cndp2 (128690851).
* Propanoyl-CoA <=> (S)-Methylmalonyl-CoA. (S)-Methylmalonyl-CoA <=> Propanoyl-CoA + CO2 (R00923, EC 4.1.1.-). Catalysed by ethylmalonyl-CoA/methylmalonyl-CoA decarboxylase: 128704785.
* Methylmalonate <=> (R)-Methylmalonyl-CoA. Methylmalonate + CoA + ATP <=> (R)-Methylmalonyl-CoA + AMP + Diphosphate (R03383, EC 6.2.1.-). Catalysed by malonyl-CoA/methylmalonyl-CoA synthetase: Acsf3 (128698932).
* Propanoyl-CoA <=> 2-Methylacetoacetyl-CoA. Propanoyl-CoA + Acetyl-CoA <=> CoA + 2-Methylacetoacetyl-CoA (R00927, EC 2.3.1.16). Catalysed by acetyl-CoA acyltransferase 2: yip2; acetyl-CoA acyltransferase: Mtpbeta.
* Propanoyl-CoA <=> Enzyme N6-(S-propyldihydrolipoyl)lysine. Propanoyl-CoA + Enzyme N6-(dihydrolipoyl)lysine <=> CoA + Enzyme N6-(S-propyldihydrolipoyl)lysine (R10998, EC 2.3.1.168). Catalysed by 2-oxoisovalerate dehydrogenase E2 component (dihydrolipoyl transacylase): Dbct.
* L-Glutamate <=> L-Glutamine. L-Glutamine + H2O <=> L-Glutamate + Ammonia (R00256, EC 6.3.5.5). Catalysed by carbamoyl-phosphate synthase / aspartate carbamoyltransferase / dihydroorotase: r.
* 2-Oxoglutaramate <=> 2-Oxoglutarate. 2-Oxoglutaramate + H2O <=> 2-Oxoglutarate + Ammonia (R00269, EC 3.5.1.3). Catalysed by omega-amidase: 128697941.
* 2-Oxoglutarate <=> L-Glutamate. 2 L-Glutamate + NAD+ <=> L-Glutamine + 2-Oxoglutarate + NADH + H+ (R00093, EC 1.4.1.14). Catalysed by glutamate synthase (NADH): 128704206.
* L-Glutamate <=> (S)-1-Pyrroline-5-carboxylate. (S)-1-Pyrroline-5-carboxylate + NAD+ + 2 H2O <=> L-Glutamate + NADH + H+ (R00707, EC 1.2.1.88). Catalysed by 1-pyrroline-5-carboxylate dehydrogenase: P5CDh1.
* 2-Oxoglutarate <=> L-Glutamate. L-Glutamate + NAD+ + H2O <=> 2-Oxoglutarate + Ammonia + NADH + H+ (R00243, EC 1.4.1.3). Catalysed by glutamate dehydrogenase (NAD(P)+): Gdh.
* Glyoxylate <=> Glycolate. Glycolate + NADP+ <=> Glyoxylate + NADPH + H+ (R00465, EC 1.1.1.79). Catalysed by glyoxylate/hydroxypyruvate reductase: 128697716.
* (4R)-4-Hydroxy-2-oxoglutarate <=> L-erythro-4-Hydroxyglutamate. L-erythro-4-Hydroxyglutamate + 2-Oxoglutarate <=> (4R)-4-Hydroxy-2-oxoglutarate + L-Glutamate (R05052, EC 2.6.1.1). Catalysed by aspartate aminotransferase, cytoplasmic: Got1; aspartate aminotransferase, mitochondrial: Got2.
* L-erythro-4-Hydroxyglutamate <=> L-1-Pyrroline-3-hydroxy-5-carboxylate. L-1-Pyrroline-3-hydroxy-5-carboxylate + NAD+ + 2 H2O <=> L-erythro-4-Hydroxyglutamate + NADH + H+ (R04444, EC 1.2.1.88). Catalysed by 1-pyrroline-5-carboxylate dehydrogenase: P5CDh1.
* L-erythro-4-Hydroxyglutamate <=> L-1-Pyrroline-3-hydroxy-5-carboxylate. L-1-Pyrroline-3-hydroxy-5-carboxylate + NADP+ + 2 H2O <=> L-erythro-4-Hydroxyglutamate + NADPH + H+ (R04445, EC 1.2.1.88). Catalysed by 1-pyrroline-5-carboxylate dehydrogenase: P5CDh1.
